One subsystem of Klebsiella pneumoniae MGH 78578 (ModelSEED/ProjectNotebooks), a genome-scale metabolic model of Klebsiella pneumoniae subsp. pneumoniae MGH 78578: 194 reactions and 296 genes (part 2 of 2).
The model file names no subsystems; reactions are grouped by the subsystem or pathway that their identifiers have in BiGG, VMH, KEGG or MetaCyc, so a group may be only a fragment of its pathway.

- Phosphoenolpyruvate [cytosol] + D-Mannose [extracellular space] <-> Pyruvate [cytosol] + D-mannose-6-phosphate [cytosol]. D-mannose transport via PEP:Pyr PTS, encoded by peg_2346 or peg_4819 or peg_2345 or peg_569 or peg_4816 or peg_4817 or peg_2347 or peg_4818 or peg_566 or peg_567 or peg_568.
- Phosphoenolpyruvate [cytosol] + D-Glucose [extracellular space] <-> D-glucose-6-phosphate [cytosol] + Pyruvate [cytosol]. Glucose-phosphotransferase (PTS) system, encoded by peg_2770 or peg_4127 or peg_1701 or peg_1116 or peg_1516.
- Phosphoenolpyruvate [cytosol] + Salicin [extracellular space] <-> Salicin-6P [cytosol] + Pyruvate [cytosol]. salicin transport via PEP:Pyr PTS, encoded by peg_2583.
- Phosphoenolpyruvate [cytosol] + Sucrose [extracellular space] <-> Pyruvate [cytosol] + 6-Phosphosucrose [cytosol]. sucrose transport via PEP:Pyr PTS, encoded by peg_519.
- N-Acetyl-D-glucosamine [extracellular space] + Phosphoenolpyruvate [cytosol] <-> Pyruvate [cytosol] + N-Acetyl-D-glucosamine 6-phosphate [cytosol]. N-Acetyl-D-glucosamine transport via PEP:Pyr PTS, encoded by peg_714.
- Phosphoenolpyruvate [cytosol] + Ursin [extracellular space] <-> Arbutin-6P [cytosol] + Pyruvate [cytosol]. arbutin transport via PEP:Pyr PTS, encoded by peg_2583.
- Phosphoenolpyruvate [cytosol] + D-Fructose [extracellular space] <-> Pyruvate [cytosol] + D-fructose-1-phosphate [cytosol]. D-fructose transport via PEP:Pyr PTS, encoded by peg_1755 or peg_2606 or peg_2604.
- Phosphoenolpyruvate [cytosol] + Dulcose [extracellular space] <-> Pyruvate [cytosol] + Galactitol 1-phosphate [cytosol]. Galactitol transport via PEP:Pyr PTS, encoded by peg_3593 and peg_3594 and peg_3595.
- Phosphoenolpyruvate [cytosol] + TRHL [extracellular space] <-> Trehalose 6-phosphate [cytosol] + Pyruvate [cytosol]. trehalose transport via PEP:Pyr PTS, encoded by peg_4667.
- CELB [extracellular space] + Phosphoenolpyruvate [cytosol] <-> Pyruvate [cytosol] + cellobiose 6-phoshate [cytosol]. cellobiose transport via PEP:Pyr PTS, encoded by peg_4665 or peg_4663 or peg_3072 or peg_4392 or peg_3073 or peg_4096 or peg_4097 or peg_4098 or peg_4835 or peg_3071.
- D-glucose-6-phosphate [extracellular space] + 2 Phosphate [cytosol] <-> D-glucose-6-phosphate [cytosol] + 2 Phosphate [extracellular space]. Glucose-6-phosphate transport via phosphate antiport, encoded by peg_4111.
- D-mannose-6-phosphate [extracellular space] + 2 Phosphate [cytosol] <-> 2 Phosphate [extracellular space] + D-mannose-6-phosphate [cytosol]. Mannose-6-phosphate transport via phosphate antiport, encoded by peg_4111.
- ATP [cytosol] + Amylotriose [extracellular space] + H2O [cytosol] -> Phosphate [cytosol] + ADP [cytosol] + Amylotriose [cytosol] + H+ [cytosol]. Maltotriose transport via ABC system (EC 3.6.3.18), encoded by peg_430 or peg_431 or peg_432 or peg_520 or peg_4099 or peg_4440 or peg_4441 or peg_4442 or peg_4168 or peg_4443 or peg_437 or peg_433 or peg_3070 or peg_1903 or peg_4439 or peg_4737.
- 2 Phosphate [cytosol] + L-Fucose 1-phosphate [extracellular space] <-> 2 Phosphate [extracellular space] + L-Fucose 1-phosphate [cytosol]. Fucose 1-phosphate transport via phosphate antiport, encoded by peg_4111.
- Nicotinamide ribonucleotide [extracellular space] <-> Nicotinamide ribonucleotide [cytosol]. NMN permease, encoded by peg_764.
- Na+ [extracellular space] + PAN [extracellular space] <-> Na+ [cytosol] + PAN [cytosol]. Pantothenate sodium symporter, encoded by peg_3711.
- ATP [cytosol] + MOPS [extracellular space] + H2O [cytosol] -> MOPS [cytosol] + Phosphate [cytosol] + ADP [cytosol] + H+ [cytosol]. MOPS transport via ABC system, encoded by peg_3140.
- ATP [cytosol] + methanesulfonate [extracellular space] + H2O [cytosol] -> methanesulfonate [cytosol] + Phosphate [cytosol] + ADP [cytosol] + H+ [cytosol]. methanesulfonate transport via ABC system, encoded by peg_3140.
- ATP [cytosol] + L-methionine R-oxide [extracellular space] + H2O [cytosol] -> L-methionine R-oxide [cytosol] + Phosphate [cytosol] + ADP [cytosol] + H+ [cytosol]. L-methionine R-oxide transport via ABC system, encoded by peg_4069.
- Mg [extracellular space] -> Mg [cytosol]. magnesium transport in/out via permease (no H+) (EC 1.A.35.-.-), encoded by peg_4346 or peg_2636.
- Melibiose [extracellular space] + H+ [extracellular space] <-> Melibiose [cytosol] + H+ [cytosol]. melibiose transport in via symport, encoded by peg_4525.
- ATP [cytosol] + L-Methionine S-oxide [extracellular space] + H2O [cytosol] -> L-Methionine S-oxide [cytosol] + Phosphate [cytosol] + ADP [cytosol] + H+ [cytosol]. L-methionine S-oxide transport via ABC system, encoded by peg_4069.
- Mn2+ [extracellular space] + H+ [extracellular space] -> H+ [cytosol] + Mn2+ [cytosol]. manganese transport in via proton symport (EC 2.A.55.-.-), encoded by peg_2755.
- 3 H+ [extracellular space] + Succinate [extracellular space] <-> Succinate [cytosol] + 3 H+ [cytosol]. Succintate transport via proton symport (3 H), encoded by peg_4390.
- 2 H+ [extracellular space] + Succinate [extracellular space] <-> Succinate [cytosol] + 2 H+ [cytosol]. succinate transport via proton symport (2 H), encoded by peg_3921.
- H+ [extracellular space] + Succinate [extracellular space] <-> Succinate [cytosol] + H+ [cytosol]. succinate transporter in/out via proton symport (EC 2.A.56.-.-), encoded by peg_675.
- 2 H+ [extracellular space] + Fumarate [extracellular space] <-> Fumarate [cytosol] + 2 H+ [cytosol]. Fumarate transport via proton symport (2 H), encoded by peg_3921.
- H+ [extracellular space] + Fumarate [extracellular space] <-> Fumarate [cytosol] + H+ [cytosol]. fumarate transport in/out via proton symport (EC 2.A.56.-.-), encoded by peg_675.
- ATP [cytosol] + Cbl [extracellular space] + H2O [cytosol] -> Phosphate [cytosol] + ADP [cytosol] + H+ [cytosol] + Cbl [cytosol]. Cob(1)alamin transport via ABC system (EC 3.6.3.33), encoded by peg_177 and peg_2185 and peg_4298 and peg_2182.
- ATP [cytosol] + H2O [cytosol] + Maltohexaose [extracellular space] -> Maltohexaose [cytosol] + Phosphate [cytosol] + ADP [cytosol] + H+ [cytosol]. maltohexaose transport via ABC system, encoded by peg_430 or peg_431 or peg_432 or peg_520 or peg_4099 or peg_4440 or peg_4441 or peg_4442 or peg_4168 or peg_4443 or peg_437 or peg_433 or peg_3070 or peg_1903 or peg_4439 or peg_4737.
- LACT [extracellular space] + H+ [extracellular space] <-> LACT [cytosol] + H+ [cytosol]. Lactose transport via proton symport, encoded by peg_4246 or peg_4880.
- ATP [cytosol] + H2O [cytosol] + K+ [extracellular space] -> Phosphate [cytosol] + ADP [cytosol] + H+ [cytosol] + K+ [cytosol]. Potassium ABC transporter (EC 3.6.3.10, 3.6.3.12, 7.2.2.d), encoded by peg_728 and peg_729 and peg_730.
- Myristic acid [extracellular space] + H+ [extracellular space] <-> Myristic acid [cytosol] + H+ [cytosol]. Tetradecanoate transport via proton symport, encoded by peg_2737.
- Palmitate [extracellular space] + H+ [extracellular space] <-> H+ [cytosol] + Palmitate [cytosol]. Hexadecanoate transport via proton symport, encoded by peg_2737.
- H+ [extracellular space] + ocdca [extracellular space] <-> ocdca [cytosol] + H+ [cytosol]. Octadecanoate transport via proton symport, encoded by peg_2737.
- D-Galactonate [extracellular space] + H+ [extracellular space] <-> D-Galactonate [cytosol] + H+ [cytosol]. D-galactonate transport via proton symport, reversible, encoded by peg_3379 or peg_4135.
- Thymidine [extracellular space] + H+ [extracellular space] <-> Thymidine [cytosol] + H+ [cytosol]. Thymidine ion-coupled transport, encoded by peg_1063 or peg_4848 or peg_2756 or peg_554 or peg_3404.
- XAN [extracellular space] + H+ [extracellular space] <-> XAN [cytosol] + H+ [cytosol]. Xanthine ion-coupled transport (EC 2.A.40.-.-), encoded by peg_1680.
- H+ [extracellular space] + 2-keto-3-deoxygluconate [extracellular space] <-> 2-keto-3-deoxygluconate [cytosol] + H+ [cytosol]. 2-dehydro-3-deoxy-D-gluconate transport via proton symport, reversible, encoded by peg_1140.
- (S)(+)-Allantoin_C4H6N4O3 [extracellular space] + H+ [extracellular space] <-> (S)(+)-Allantoin_C4H6N4O3 [cytosol] + H+ [cytosol]. allantoin transport in via proton symport, encoded by peg_1311 or peg_1799 or peg_653.
- Na+ [extracellular space] + H+ [cytosol] <-> H+ [extracellular space] + Na+ [cytosol]. Proton sodium antiport, encoded by peg_2324 or peg_2449.
- H+ [extracellular space] + Guanosine [extracellular space] <-> H+ [cytosol] + Guanosine [cytosol]. Guanosine ion-coupled transport, encoded by peg_554 or peg_3404.
- Deoxycytidine [extracellular space] + H+ [extracellular space] <-> Deoxycytidine [cytosol] + H+ [cytosol]. Deoxycytidine ion-coupled transport, encoded by peg_1063 or peg_4848 or peg_2756 or peg_554 or peg_3404.
- K+ [extracellular space] <-> K+ [cytosol]. Potassium uptake (EC 1.A.1.-.-), encoded by peg_451 or peg_4573 or peg_852.
- D-Galacturonate [extracellular space] + H+ [extracellular space] <-> H+ [cytosol] + D-Galacturonate [cytosol]. galacturonate transport in via proton symport (EC 2.A.1.14.-), encoded by peg_3564 or peg_869.
- ATP [cytosol] + L-Methionine [extracellular space] + H2O [cytosol] -> L-Methionine [cytosol] + Phosphate [cytosol] + ADP [cytosol] + H+ [cytosol]. L-Methionine ABC transport (EC 3.6.3.22), encoded by peg_4069.
- D-Serine [extracellular space] + H+ [extracellular space] <-> H+ [cytosol] + D-Serine [cytosol]. D-serine transport in/out via proton symport (EC 2.A.3.1.-), encoded by peg_1502 or peg_4616.
- L-Rhamnose [extracellular space] + H+ [extracellular space] <-> L-Rhamnose [cytosol] + H+ [cytosol]. L-rhamnose transport via proton symport, encoded by peg_4258.
- L-Tryptophan [extracellular space] + H+ [extracellular space] <-> L-Tryptophan [cytosol] + H+ [cytosol]. L-tryptophan transport in via proton symport (EC 2.A.3.1.-), encoded by peg_1387 or peg_3614 or peg_117.
- ATP [cytosol] + H2O [cytosol] + Sulfoacetate [extracellular space] -> Phosphate [cytosol] + ADP [cytosol] + Sulfoacetate [cytosol] + H+ [cytosol]. sulfoacetate transport via ABC system, encoded by peg_3140.
- L-Alanine [extracellular space] + H+ [extracellular space] <-> L-Alanine [cytosol] + H+ [cytosol]. L-alanine transport in via proton symport, encoded by peg_7.
- H+ [extracellular space] + 2-Oxoglutarate [extracellular space] <-> 2-Oxoglutarate [cytosol] + H+ [cytosol]. 2-oxoglutarate transport in via proton symport (EC 2.A.1.6.-), encoded by peg_2918 or peg_1554.
- H+ [extracellular space] + D-Alanine [extracellular space] <-> D-Alanine [cytosol] + H+ [cytosol]. D-alanine transport in via proton symport (EC 2.A.3.1.-), encoded by peg_1502 or peg_4616.
- Co2+ [extracellular space] -> Co2+ [cytosol]. cobalt transport in/out via permease (no H+), encoded by peg_4346.
- Cl- [extracellular space] <-> Cl- [cytosol]. chlorideion transport out via diffusion, encoded by UNIVERSAL.
- Arsenate [cytosol] -> Arsenate [extracellular space]. Arsenate transporter, encoded by peg_3311 or peg_4926.
- H+ [extracellular space] + D-Mucic acid [extracellular space] <-> D-Mucic acid [cytosol] + H+ [cytosol]. galactarate transport in via proton symport (EC 2.A.3.1.-), encoded by peg_3583 or peg_3130 or peg_840.
- Aminoethanol [extracellular space] + H+ [extracellular space] -> Aminoethanol [cytosol] + H+ [cytosol]. ethanolamine transport in/out via proton symport (EC 2.A.3.5.-), encoded by peg_2792.
- ATP [cytosol] + ethanesulfonate [extracellular space] + H2O [cytosol] -> ethanesulfonate [cytosol] + Phosphate [cytosol] + ADP [cytosol] + H+ [cytosol]. ethanesulfonate transport via ABC system, encoded by peg_3140.
- H+ [extracellular space] + Formate [extracellular space] <-> H+ [cytosol] + Formate [cytosol]. formate transport in via proton symport, encoded by peg_949.
- ATP [cytosol] + H2O [cytosol] + Fe2+ [extracellular space] -> Fe2+ [cytosol] + Phosphate [cytosol] + ADP [cytosol] + H+ [cytosol]. iron (II) transport via ABC system, encoded by peg_3822.
- ATP [cytosol] + hexanesulfonate [extracellular space] + H2O [cytosol] -> hexanesulfonate [cytosol] + Phosphate [cytosol] + ADP [cytosol] + H+ [cytosol]. hexanesulfonate transport via ABC system, encoded by peg_3140.
- H+ [extracellular space] + Glycine [extracellular space] <-> Glycine [cytosol] + H+ [cytosol]. glycine transport in/out via proton symport (EC 2.A.3.1.-), encoded by peg_1031 or peg_7 or peg_1502 or peg_4616.
- H+ [extracellular space] + Glucuronate [extracellular space] <-> Glucuronate [cytosol] + H+ [cytosol]. glucuronate transport in via proton symport (EC 2.A.1.14.-), encoded by peg_3564 or peg_869.
- D-Glucarate [extracellular space] + H+ [extracellular space] <-> D-Glucarate [cytosol] + H+ [cytosol]. glucarate transport in via proton symport (EC 2.A.3.1.-), encoded by peg_3583 or peg_3130 or peg_840.
- H+ [extracellular space] + Cytosine [extracellular space] <-> H+ [cytosol] + Cytosine [cytosol]. cytosine transport in via proton symport, encoded by peg_1311 or peg_1799 or peg_653.
- ATP [cytosol] + Vitamin B12r [extracellular space] + H2O [cytosol] -> Phosphate [cytosol] + ADP [cytosol] + H+ [cytosol] + Vitamin B12r [cytosol]. Cobalamin uptake in via ABC transport (EC 3.6.3.33), encoded by peg_177 and peg_2185 and peg_2182.
- ATP [cytosol] + Cd2+ [cytosol] + H2O [cytosol] -> Cd2+ [extracellular space] + Phosphate [cytosol] + ADP [cytosol] + H+ [cytosol]. cadmium transport out via ABC system (EC 3.6.3.3, 3.6.3.46, 3.A.3.-.-), encoded by peg_470 or peg_4947 or peg_3878.
- ATP [cytosol] + H2O [cytosol] + butanesulfonate [extracellular space] -> butanesulfonate [cytosol] + Phosphate [cytosol] + ADP [cytosol] + H+ [cytosol]. butanesulfonate transport via ABC system, encoded by peg_3140.
- Ca2+ [cytosol] + H+ [extracellular space] <-> H+ [cytosol] + Ca2+ [extracellular space]. calcium transport in/out via proton antiporter (EC 2.A.19.-.-), encoded by peg_2246.
- ATP [cytosol] + Ala-Gln [extracellular space] + H2O [cytosol] -> Ala-Gln [cytosol] + Phosphate [cytosol] + ADP [cytosol] + H+ [cytosol]. Dipeptide transport via ABC system (ala-gln) (EC 3.6.3.23, 3.A.1.5.-), encoded by peg_2034 or peg_2210 or peg_2540 or peg_881 or peg_2032 or peg_3940 or peg_3941 or peg_1025 or peg_2213 or peg_2036 or peg_2212 or peg_2542 or peg_2211 or peg_2541 or peg_598 or peg_1929 or peg_3939 or peg_2618 or peg_3942 or peg_2617 or peg_3943 or peg_2539 or peg_2538.
- ATP [cytosol] + ala-L-glu-L [extracellular space] + H2O [cytosol] -> Phosphate [cytosol] + ADP [cytosol] + H+ [cytosol] + ala-L-glu-L [cytosol]. Dipeptide transport via ABC system (ala-glu) (EC 3.A.1.5.-), encoded by peg_2034 or peg_2210 or peg_2540 or peg_881 or peg_2032 or peg_3940 or peg_3941 or peg_1025 or peg_2213 or peg_2036 or peg_2212 or peg_2542 or peg_2211 or peg_2541 or peg_598 or peg_1929 or peg_3939 or peg_2618 or peg_3942 or peg_2617 or peg_3943 or peg_2539 or peg_2538.
- ATP [cytosol] + L-alanylglycine [extracellular space] + H2O [cytosol] -> Phosphate [cytosol] + ADP [cytosol] + H+ [cytosol] + L-alanylglycine [cytosol]. Dipeptide transport via ABC system (ala-gly) (EC 3.6.3.23, 3.A.1.5.-), encoded by peg_2034 or peg_2210 or peg_2540 or peg_881 or peg_2032 or peg_3940 or peg_3941 or peg_1025 or peg_2213 or peg_2036 or peg_2212 or peg_2542 or peg_2211 or peg_2541 or peg_598 or peg_1929 or peg_3939 or peg_2618 or peg_3942 or peg_2617 or peg_3943 or peg_2539 or peg_2538.
- ATP [cytosol] + H2O [cytosol] + Ala-His [extracellular space] -> Phosphate [cytosol] + ADP [cytosol] + H+ [cytosol] + Ala-His [cytosol]. Dipeptide transport via ABC system (ala-his) (EC 3.6.3.23, 3.A.1.5.-), encoded by peg_2034 or peg_2210 or peg_2540 or peg_881 or peg_2032 or peg_3940 or peg_3941 or peg_1025 or peg_2213 or peg_2036 or peg_2212 or peg_2542 or peg_2211 or peg_2541 or peg_598 or peg_1929 or peg_3939 or peg_2618 or peg_3942 or peg_2617 or peg_3943 or peg_2539 or peg_2538.
- ATP [cytosol] + Thyminose [extracellular space] + H2O [cytosol] -> Thyminose [cytosol] + Phosphate [cytosol] + ADP [cytosol] + H+ [cytosol]. Deoxyribose transport via ABC system (EC 3.6.3.17), encoded by peg_4505 and peg_4506.
- ATP [cytosol] + Ala-Leu [extracellular space] + H2O [cytosol] -> Ala-Leu [cytosol] + Phosphate [cytosol] + ADP [cytosol] + H+ [cytosol]. Dipeptide transport via ABC system (ala-leu) (EC 3.6.3.23, 3.A.1.5.-), encoded by peg_2034 or peg_2210 or peg_2540 or peg_881 or peg_2032 or peg_3940 or peg_3941 or peg_1025 or peg_2213 or peg_2036 or peg_2212 or peg_2542 or peg_2211 or peg_2541 or peg_598 or peg_1929 or peg_3939 or peg_2618 or peg_3942 or peg_2617 or peg_3943 or peg_2539 or peg_2538.
- ATP [cytosol] + ala-L-Thr-L [extracellular space] + H2O [cytosol] -> ala-L-Thr-L [cytosol] + Phosphate [cytosol] + ADP [cytosol] + H+ [cytosol]. Dipeptide transport via ABC system (ala-thr) (EC 3.A.1.5.-), encoded by peg_2034 or peg_2210 or peg_2540 or peg_881 or peg_2032 or peg_3940 or peg_3941 or peg_1025 or peg_2213 or peg_2036 or peg_2212 or peg_2542 or peg_2211 or peg_2541 or peg_598 or peg_1929 or peg_3939 or peg_2618 or peg_3942 or peg_2617 or peg_3943 or peg_2539 or peg_2538.
- ATP [cytosol] + H2O [cytosol] + gly-asn-L [extracellular space] -> gly-asn-L [cytosol] + Phosphate [cytosol] + ADP [cytosol] + H+ [cytosol]. Dipeptide transport via ABC system (gly-asn) (EC 3.A.1.5.-), encoded by peg_2034 or peg_2210 or peg_2540 or peg_881 or peg_2032 or peg_3940 or peg_3941 or peg_1025 or peg_2213 or peg_2036 or peg_2212 or peg_2542 or peg_2211 or peg_2541 or peg_598 or peg_1929 or peg_3939 or peg_2618 or peg_3942 or peg_2617 or peg_3943 or peg_2539 or peg_2538.
- ATP [cytosol] + Gly-Gln [extracellular space] + H2O [cytosol] -> Gly-Gln [cytosol] + Phosphate [cytosol] + ADP [cytosol] + H+ [cytosol]. Dipeptide transport via ABC system (gly-gln) (EC 3.6.3.23, 3.A.1.5.-), encoded by peg_2034 or peg_2210 or peg_2540 or peg_881 or peg_2032 or peg_3940 or peg_3941 or peg_1025 or peg_2213 or peg_2036 or peg_2212 or peg_2542 or peg_2211 or peg_2541 or peg_598 or peg_1929 or peg_3939 or peg_2618 or peg_3942 or peg_2617 or peg_3943 or peg_2539 or peg_2538.
- ATP [cytosol] + gly-asp-L [extracellular space] + H2O [cytosol] -> Phosphate [cytosol] + ADP [cytosol] + gly-asp-L [cytosol] + H+ [cytosol]. Dipeptide transport via ABC system (gly-asp) (EC 3.6.3.23), encoded by peg_2034 or peg_2210 or peg_2540 or peg_881 or peg_2032 or peg_3940 or peg_3941 or peg_1025 or peg_2213 or peg_2036 or peg_2212 or peg_2542 or peg_2211 or peg_2541 or peg_598 or peg_1929 or peg_3939 or peg_2618 or peg_3942 or peg_2617 or peg_3943 or peg_2539 or peg_2538.
- ATP [cytosol] + H2O [cytosol] + gly-pro-L [extracellular space] -> gly-pro-L [cytosol] + Phosphate [cytosol] + ADP [cytosol] + H+ [cytosol]. Dipeptide transport via ABC system (gly-pro-L) (EC 3.A.1.5.-), encoded by peg_2034 or peg_2210 or peg_2540 or peg_881 or peg_2032 or peg_3940 or peg_3941 or peg_1025 or peg_2213 or peg_2036 or peg_2212 or peg_2542 or peg_2211 or peg_2541 or peg_598 or peg_1929 or peg_3939 or peg_2618 or peg_3942 or peg_2617 or peg_3943 or peg_2539 or peg_2538.
- ATP [cytosol] + Cys-Gly [extracellular space] + H2O [cytosol] -> Cys-Gly [cytosol] + Phosphate [cytosol] + ADP [cytosol] + H+ [cytosol]. Dipeptide transport via ABC system (cgly) (EC 3.6.3.23, 3.A.1.5.-), encoded by peg_2034 or peg_2210 or peg_2540 or peg_881 or peg_2032 or peg_3940 or peg_3941 or peg_1025 or peg_2213 or peg_2036 or peg_2212 or peg_2542 or peg_2211 or peg_2541 or peg_598 or peg_1929 or peg_3939 or peg_2618 or peg_3942 or peg_2617 or peg_3943 or peg_2539 or peg_2538.
- ATP [cytosol] + H2O [cytosol] + ala-L-asp-L [extracellular space] -> ala-L-asp-L [cytosol] + Phosphate [cytosol] + ADP [cytosol] + H+ [cytosol]. Dipeptide transport via ABC system (ala-asp) (EC 3.6.3.23, 3.A.1.5.-), encoded by peg_2034 or peg_2210 or peg_2540 or peg_881 or peg_2032 or peg_3940 or peg_3941 or peg_1025 or peg_2213 or peg_2036 or peg_2212 or peg_2542 or peg_2211 or peg_2541 or peg_598 or peg_1929 or peg_3939 or peg_2618 or peg_3942 or peg_2617 or peg_3943 or peg_2539 or peg_2538.
- ATP [cytosol] + H2O [cytosol] + gly-glu-L [extracellular space] -> Phosphate [cytosol] + ADP [cytosol] + H+ [cytosol] + gly-glu-L [cytosol]. Dipeptide transport via ABC system (gly-glu), encoded by peg_2034 or peg_2210 or peg_2540 or peg_881 or peg_2032 or peg_3940 or peg_3941 or peg_1025 or peg_2213 or peg_2036 or peg_2212 or peg_2542 or peg_2211 or peg_2541 or peg_598 or peg_1929 or peg_3939 or peg_2618 or peg_3942 or peg_2617 or peg_3943 or peg_2539 or peg_2538.
- ATP [cytosol] + Gly-Met [extracellular space] + H2O [cytosol] -> Gly-Met [cytosol] + Phosphate [cytosol] + ADP [cytosol] + H+ [cytosol]. Dipeptide transport via ABC system (gly-met) (EC 3.6.3.23, 3.A.1.5.-), encoded by peg_2034 or peg_2210 or peg_2540 or peg_881 or peg_2032 or peg_3940 or peg_3941 or peg_1025 or peg_2213 or peg_2036 or peg_2212 or peg_2542 or peg_2211 or peg_2541 or peg_598 or peg_1929 or peg_3939 or peg_2618 or peg_3942 or peg_2617 or peg_3943 or peg_2539 or peg_2538.
- ATP [cytosol] + met-L-ala-L [extracellular space] + H2O [cytosol] -> met-L-ala-L [cytosol] + Phosphate [cytosol] + ADP [cytosol] + H+ [cytosol]. Dipeptide transport via ABC system (met-ala) (EC 3.A.1.5.-), encoded by peg_2034 or peg_2210 or peg_2540 or peg_881 or peg_2032 or peg_3940 or peg_3941 or peg_1025 or peg_2213 or peg_2036 or peg_2212 or peg_2542 or peg_2211 or peg_2541 or peg_598 or peg_1929 or peg_3939 or peg_2618 or peg_3942 or peg_2617 or peg_3943 or peg_2539 or peg_2538.
- ATP [cytosol] + D-Ribose [extracellular space] + H2O [cytosol] -> D-Ribose [cytosol] + Phosphate [cytosol] + ADP [cytosol] + H+ [cytosol]. D-Ribose ABC transport (EC 3.6.3.17), encoded by peg_4505 and peg_4506.
- ATP [cytosol] + D-Ribose [cytosol] + H2O [cytosol] -> D-Ribose [extracellular space] + Phosphate [cytosol] + ADP [cytosol] + H+ [cytosol]. D-ribose transport out via ABC system (EC 3.A.1.2.-), encoded by peg_4505 and peg_4506.
- ATP [cytosol] + H2O [cytosol] + Cu2+ [extracellular space] -> Phosphate [cytosol] + ADP [cytosol] + H+ [cytosol] + Cu2+ [cytosol]. Copper transport via ABC system, encoded by peg_470 or peg_4947 or peg_3878.
- ATP [cytosol] + H2O [cytosol] + Cu2+ [cytosol] -> Phosphate [cytosol] + ADP [cytosol] + H+ [cytosol] + Cu2+ [extracellular space]. Copper export via ATPase (EC 3.6.3.-, 3.6.3.4, 3.A.3.-.-), encoded by peg_470 or peg_4947 or peg_3878.

Subsystem: Transport